Microbacterium_sp__Leaf347_SEED_model (roschlec/phdproject): Valine, leucine and isoleucine biosynthesis
Organism: Microbacterium sp. Leaf347
10 reactions and 6 genes.
The model file names no subsystems; reactions are grouped by the subsystem or pathway that their identifiers have in BiGG, VMH, KEGG or MetaCyc, so a group may be only a fragment of its pathway.

- H2O + Acetyl-CoA + 3-Methyl-2-oxobutanoate -> CoA + H+ + 2-Isopropylmalate in the cytosol_0. acetyl CoA 3 methyl 2 oxobutanoate C acetyltransferase thioester hydrolysing carboxymethyl forming (EC 2.3.3.13, 4.1.3.12), encoded by fig|1736347.4.peg.211.
- 2-Isopropylmalate <-> H2O + 2-Isopropylmaleate in the cytosol_0. 2-Isopropylmalate hydro-lyase (EC 4.2.1.33), encoded by fig|1736347.4.peg.2410 or fig|1736347.4.peg.2411 or (fig|1736347.4.peg.2411 and fig|1736347.4.peg.2410).
- 3-Isopropylmalate <-> H2O + 2-Isopropylmaleate in the cytosol_0. 3-Isopropylmalate hydro-lyase (EC 4.2.1.33), encoded by fig|1736347.4.peg.2410 or fig|1736347.4.peg.2411 or (fig|1736347.4.peg.2411 and fig|1736347.4.peg.2410).
- 2-Aceto-2-hydroxybutanoate <-> (R)-3-Hydroxy-3-methyl-2-oxopentanoate in the cytosol_0. (S)-2-Aceto-2-hydroxybutanoate:NADP+ oxidoreductase (isomerizing) (EC 1.1.1.86, 5.4.99.3), encoded by fig|1736347.4.peg.2444 or fig|1736347.4.peg.2444.
- NADP + 2,3-Dihydroxy-3-methylvalerate <-> NADPH + H+ + (R)-3-Hydroxy-3-methyl-2-oxopentanoate in the cytosol_0. 2 3 Dihydroxy 3 methylpentanoate NADP plus oxidoreductase isomerizing (EC 1.1.1.86), encoded by fig|1736347.4.peg.2444 or fig|1736347.4.peg.2444.
- NAD + 3-Isopropylmalate <-> NADH + H+ + 2-isopropyl-3-oxosuccinate in the cytosol_0. 3-Isopropylmalate:NAD+ oxidoreductase (EC 1.1.1.85), encoded by fig|1736347.4.peg.2437 or fig|1736347.4.peg.2437.
- H+ + 2-isopropyl-3-oxosuccinate -> CO2 + 4MOP in the cytosol_0. 2-Oxo-4-methyl-3-carboxypentanoate decarboxylation, encoded by fig|1736347.4.peg.2437.
- 2,3-Dihydroxy-3-methylvalerate -> H2O + 3MOP in the cytosol_0. 2 3 Dihydroxy 3 methylpentanoate hydro lyase (EC 4.2.1.9), encoded by fig|1736347.4.peg.2447.
- NADH + CO2 + 2-Oxobutyrate <-> NAD + D-erythro-3-Methylmalate in the cytosol_0. 2R 3S 3 methylmalate NAD plus oxidoreductase (EC 1.1.1.85), encoded by fig|1736347.4.peg.2437.
- NADP + 2,3-Dihydroxy-isovalerate <-> NADPH + H+ + 2-Oxo-3-hydroxyisovalerate in the cytosol_0. 2 3 Dihydroxy 3 methylbutanoate NADP plus oxidoreductase isomerizing (EC 1.1.1.86), encoded by fig|1736347.4.peg.2444 or fig|1736347.4.peg.2444.

Genes: fig|1736347.4.peg.211, fig|1736347.4.peg.2444, fig|1736347.4.peg.2410, fig|1736347.4.peg.2411, fig|1736347.4.peg.2437, fig|1736347.4.peg.2447